Glutamate metabolism in an organism or community that the file does not name
Subsystem of SRR9222246.asm1 (Gibbons-Lab/2021_microbiome_course_data), a genome-scale metabolic model of an organism or community that the file does not name. It holds 8 reactions and 14 genes.
The model file names no subsystems; reactions are grouped by the subsystem or pathway that their identifiers have in BiGG, VMH, KEGG or MetaCyc, so a group may be only a fragment of its pathway.

1. Glutaminase (GLUNpp), EC 1.4.1.13, 1.4.7.1, 3.5.1.2, 3.5.1.38, 4.3.3.6, 6.3.4.2, 6.3.5.2, 6.3.5.4, 6.3.5.5
   L-Glutamine + H2O -> L-Glutamate + Ammonium  (periplasm)
   Genes: k141_23_7

2. UDP N acetylglucosamine diphosphorylase (UDPACGLP), EC 2.7.7.23
   N-Acetyl-D-glucosamine 1-phosphate + H+ + UTP <-> Diphosphate + UDP-N-acetyl-D-galactosamine  (cytosol)
   Genes: k141_45_7

3. Glutamine synthetase (GLNS), EC 6.3.1.2
   ATP + L-Glutamate + Ammonium -> ADP + L-Glutamine + H+ + Phosphate  (cytosol)
   Genes: k141_23_70

4. Glutaminase (GLUN), EC 1.4.1.13, 1.4.7.1, 3.5.1.2, 3.5.1.38, 4.3.3.6, 6.3.4.2, 6.3.5.2, 6.3.5.4, 6.3.5.5
   L-Glutamine + H2O -> L-Glutamate + Ammonium  (cytosol)
   Genes: k141_174_35 or k141_174_36 or k141_18_33 or k141_18_89 or k141_23_7 or k141_50_33 or (k141_155_15 and k141_155_16)

5. Glutamate dehydrogenase  NAD (GLUDxi), EC 1.4.1.2, 1.4.1.3, 1.4.1.4
   L-Glutamate + H2O + NAD+ <-> 2-Oxoglutarate + H+ + NADH + Ammonium  (cytosol)
   Genes: k141_139_46

6. Glutamate dehydrogenase (NADP) (GLUDy), EC 1.4.1.13, 1.4.1.3, 1.4.1.4
   L-Glutamate + H2O + NADP+ <-> 2-Oxoglutarate + H+ + NADPH + Ammonium  (cytosol)
   Genes: k141_139_187 or k141_139_46

7. Glutamate synthase  NADH2 (GLUSx), EC 1.4.1.14
   2-Oxoglutarate + L-Glutamine + H+ + NADH -> 2 L-Glutamate + NAD+  (cytosol)
   Genes: k141_18_57 or k141_18_7

8. Glutamate synthase (NADPH) (GLUSy), EC 1.4.1.13
   2-Oxoglutarate + L-Glutamine + H+ + NADPH -> 2 L-Glutamate + NADP+  (cytosol)
   Genes: k141_139_187 or k141_18_57